Biosynthesis of type II polyketide products - Mycobacteroides abscessus subsp. massiliense GO 06
KEGG pathway mmv01057
Organism: Mycobacteroides abscessus subsp. massiliense GO 06 (Prokaryotes > Bacteria > Actinomycetota > Mycobacteroides)
Derived from the reference map by orthology, which does not show that the pathway is active here.
Class: Metabolism > Metabolism of terpenoids and polyketides

Reactions:
  Tetracycline => Chlortetracycline. Tetracycline + FADH2 + Cl- + Oxygen + H+ <=> Chlortetracycline + FAD + 2 H2O (R11478, EC 1.14.19.49). Catalysed by tetracycline 7-halogenase / FADH2 O2-dependent halogenase: MYCMA_09365.
  Octaketide bicyclic intermediate => (S)-Chiral alcohol. Octaketide bicyclic intermediate + NADPH + H+ <=> (S)-Chiral alcohol + NADP+ (R09306, EC 1.1.1.-). Catalysed by ketoreductase RED1: MYCMA_0403.
  (S)-Chiral alcohol <=> (S)-Hemiketal (R09307). Catalysed by ketoreductase RED1: MYCMA_0403.
  (S)-Hemiketal => (S)-DNPA. (S)-Hemiketal <=> (S)-DNPA + H2O (R09308, EC 4.2.1.-). Catalysed by ketoreductase RED1: MYCMA_0403.
